Thiamine metabolism in Phascolarctobacterium succinatutens YIT 12067
Subsystem of AGORA 1.03 Phascolarctobacterium succinatutens YIT 12067, a genome-scale metabolic model of Phascolarctobacterium succinatutens YIT 12067. It holds 7 reactions and 12 genes.

1. 4-amino-5-hydroxymethyl-2-methylpyrimidine synthetase
   5-amino-1-(5-phospho-D-ribosyl)imidazole + Water => 4-Amino-5-hydroxymethyl-2-methylpyrimidine + glycolaldehyde + 0.5 O2 + hydrogenphosphate  (cytosol)
   Genes: 626939.3.peg.1118

2. hydroxymethylpyrimidine kinase (ATP), EC 2.7.1.49
   4-Amino-5-hydroxymethyl-2-methylpyrimidine + ATP => 4-Amino-2-methyl-5-phosphomethylpyrimidine + ADP + proton  (cytosol)
   Genes: 626939.3.peg.175 or 626939.3.peg.407

3. phosphomethylpyrimidine kinase, EC 2.7.4.7
   4-Amino-2-methyl-5-phosphomethylpyrimidine + ATP => 2-Methyl-4-amino-5-hydroxymethylpyrimidine diphosphate + ADP  (cytosol)
   Genes: 626939.3.peg.175 or 626939.3.peg.407

4. thiamine-phosphate diphosphorylase, EC 2.5.1.3
   2-Methyl-4-amino-5-hydroxymethylpyrimidine diphosphate + 4-Methyl-5-(2-phosphoethyl)-thiazole + proton => Diphosphate + Thiamin monophosphate  (cytosol)
   Genes: 626939.3.peg.177

5. 4-amino-2-methyl-5-phosphomethylpyrimidine synthetase
   5-amino-1-(5-phospho-D-ribosyl)imidazole + Water + Nicotinamide adenine dinucleotide => 4-Amino-2-methyl-5-phosphomethylpyrimidine + 2 Formate + 3 proton + Nicotinamide adenine dinucleotide - reduced  (cytosol)
   Genes: 626939.3.peg.1118

6. hydroxyethylthiazole kinase, EC 2.7.1.50
   4-Methyl-5-(2-hydroxyethyl)-thiazole + ATP => 4-Methyl-5-(2-phosphoethyl)-thiazole + ADP + proton  (cytosol)
   Genes: 626939.3.peg.176

7. thiazole phosphate synthesis
   ATP + L-cysteine + 1-deoxy-D-xylulose 5-phosphate + L-tyrosine => 4-Hydroxy-benzyl alcohol + 4-Methyl-5-(2-phosphoethyl)-thiazole + L-alanine + AMP + carbon dioxide + Water + proton + Diphosphate  (cytosol)
   Genes: 626939.3.peg.1313 and 626939.3.peg.1500 and 626939.3.peg.34 and 626939.3.peg.35 and 626939.3.peg.36 and 626939.3.peg.37 and 626939.3.peg.440

Genes: 626939.3.peg.1118, 626939.3.peg.176, 626939.3.peg.175, 626939.3.peg.407, 626939.3.peg.1313, 626939.3.peg.1500, 626939.3.peg.34, 626939.3.peg.35, 626939.3.peg.36, 626939.3.peg.37, 626939.3.peg.440, 626939.3.peg.177